Arachidonic acid metabolism in Monodelphis domestica
Subsystem of Path2Models BMID000000140292, a genome-scale metabolic model of Monodelphis domestica. It holds 35 reactions and 59 genes.
The model assigns no subsystems; reactions are grouped by the KEGG pathway of their KEGG reaction, so a group may be only a fragment of its pathway. Arrows are two-way because the pipeline did not curate directions.

reaction | equation | compartment | EC | gene rule | PMID
5,6-EET hydrolase | H2O + 5,6-EET ⇌ 5,6-DHET | intracellular | 3.3.2.10 | EPHX2 | -
8,9-EET hydrolase | H2O + 8,9-EET ⇌ 8,9-DHET | intracellular | 3.3.2.10 | EPHX2 | -
11,12-EET hydrolase | H2O + 11,12-EET ⇌ 11,12-DHET | intracellular | 3.3.2.10 | EPHX2 | -
14,15-EET hydrolase | H2O + 14,15-EET ⇌ 14,15-DHET | intracellular | 3.3.2.10 | EPHX2 | -
arachidonate:oxygen 5-oxidoreductase | H2O + leukotriene A4(1-) ⇌ 5(S)-HPTE | intracellular | 1.13.11.12, 1.13.11.34 | ALOX5 | -
Glutathione: 5-HPETE oxidoreductase | 2 glutathione + 5(S)-HPTE ⇌ glutathione disulfide(2-) + H2O + 5-hydroxy-6E,8Z,11Z,14Z-icosatetraenoate | intracellular | 1.11.1.9 | GPX7 | -
Glutathione: 15-HPETE oxidoreductase | 15(S)-HPETE(1-) + 2 glutathione ⇌ glutathione disulfide(2-) + H2O + 15(S)-HETE(1-) | intracellular | 1.11.1.9 | GPX7 | -
Arachidonate:oxygen 5-oxidoreductase | arachidonate + dioxygen ⇌ 5(S)-HPTE | intracellular | 1.13.11.12, 1.13.11.34 | ALOX5 | -
(7E,9E,11Z,14Z)-(5S,6S)-5,6-Epoxyicosa-7,9,11,14-tetraenoate hydrolase | H2O + leukotriene A4(1-) ⇌ leukotriene B4(1-) | intracellular | 3.3.2.6 | LTA4H | -
(6Z,8E,10E,14Z)-(5S,12R)-5,12-Dihydroxyicosa-6,8,10,14-tetraenoate,NADPH:oxygen oxidoreductase (20-hydroxylating) | H(+) + dioxygen + NADPH + leukotriene B4(1-) ⇌ 20-hydroxy-leukotriene B4(1-) + H2O + NADP(+) | intracellular | 1.14.13.30 | LOC100011399 or CYP4F22 or LOC100013359 or LOC100013446 or LOC100013494 | -
R07052 | H2O + NADP(+) + 5,6-EET ⇌ H(+) + arachidonate + dioxygen + NADPH | intracellular | 1.14.14.1 | LOC100018927 or LOC100023149 or LOC100023204 or LOC100023235 or LOC100026598 or LOC100026637 or LOC100031907 or LOC100031975 or LOC100031980 or LOC100031984 | -
R07051 | H2O + NADP(+) + 8,9-EET ⇌ H(+) + arachidonate + dioxygen + NADPH | intracellular | 1.14.14.1 | LOC100018927 or LOC100023149 or LOC100023204 or LOC100023235 or LOC100026598 or LOC100026637 or LOC100031907 or LOC100031975 or LOC100031980 or LOC100031984 | -
R07050 | H2O + NADP(+) + 11,12-EET ⇌ H(+) + arachidonate + dioxygen + NADPH | intracellular | 1.14.14.1 | LOC100018927 or LOC100023149 or LOC100023204 or LOC100023235 or LOC100023663 or LOC100026598 or LOC100026637 or LOC100031907 or LOC100031975 or LOC100031980 or LOC100031984 | -
R07048 | H2O + NADP(+) + 14,15-EET ⇌ H(+) + arachidonate + dioxygen + NADPH | intracellular | 1.14.14.1 | LOC100018927 or LOC100023149 or LOC100023204 or LOC100023235 or LOC100026598 or LOC100026637 or LOC100031907 or LOC100031975 or LOC100031980 or LOC100031984 | -
R07054 | H2O + NADP(+) + 16(R)-HETE ⇌ H(+) + arachidonate + dioxygen + NADPH | intracellular | 1.14.14.1 | LOC100023149 or LOC100023204 or LOC100023235 or LOC100026598 or LOC100026637 | -
Arachidonate: oxygen 12-oxidoreductase | arachidonate + dioxygen ⇌ 12(R)-HPETE | intracellular | 1.13.11.-, 1.13.11.31 | ALOX12B | -
Arachidonic acid:oxygen 1-oxidoreductase | H2O + NADP(+) + 20-HETE ⇌ H(+) + arachidonate + dioxygen + NADPH | intracellular | 1.14.13.30, 1.14.15.3 | CYP2U1 or LOC100011399 or CYP4F22 or LOC100013359 or LOC100013446 or LOC100013494 or LOC100023663 | -
R07046 | H2O + NADP(+) + 19(S)-HETE ⇌ H(+) + arachidonate + dioxygen + NADPH | intracellular | 1.14.14.1 | CYP2U1 or LOC100015828 or LOC100031907 or LOC100031975 or LOC100031980 or LOC100031984 | -
arachidonate:oxygen 12-oxidoreductase | arachidonate + dioxygen ⇌ 12(S)-HPETE(1-) | intracellular | 1.13.11.31 | LOC100015746 or LOC100015831 | -
Arachidonate:oxygen 15-oxidoreductase | arachidonate + dioxygen ⇌ 15(S)-HPETE(1-) | intracellular | 1.13.11.33 | LOC100015976 | -
R07042 | 15(S)-HPETE(1-) ⇌ 15H-11,12-EETA | intracellular | 1.14.14.1 | LOC100023149 or LOC100023204 or LOC100023235 or LOC100026598 or LOC100026637 or LOC100031907 or LOC100031975 or LOC100031980 or LOC100031984 | -
R07044 | H2O + 15H-11,12-EETA ⇌ 11,12,15-THETA | intracellular | 1.14.14.1 | LOC100031907 or LOC100031975 or LOC100031980 or LOC100031984 | -
R07043 | 15(S)-HPETE(1-) ⇌ 11H-14,15-EETA | intracellular | 1.14.14.1 | LOC100023149 or LOC100023204 or LOC100023235 or LOC100026598 or LOC100026637 or LOC100031907 or LOC100031975 or LOC100031980 or LOC100031984 | -
R07045 | H2O + 11H-14,15-EETA ⇌ 11,14,15-THETA | intracellular | 1.14.14.1 | LOC100031907 or LOC100031975 or LOC100031980 or LOC100031984 | -
Phosphatidylcholine 2-acylhydrolase | arachidonate + 1-acylglycerophosphocholine ⇌ a 1,2-diacyl-sn-glycero-3-phosphocholine + H2O | intracellular | 3.1.1.4 | PLA2G4E or PLA2G12A or PLA2G12B or PLA2G6 or LOC100023771 or PLA2G10 or PLA2G1B or PLA2G2C or PLA2G2F or PLA2G2D or 100027467 or LOC100029998 or PLA2G4D or PLB1 | -
Arachidonate:oxygen oxidoreductase | arachidonate + 2 dioxygen ⇌ PGG2 | intracellular | 1.14.99.1, 5.3.99.2 | LOC100016779 or PTGS2 | -
reduced acceptor:prostaglandin G2 oxidoreductase | H2O + prostaglandin H2(1-) + an oxidized electron acceptor ⇌ AH2 + PGG2 | intracellular | 1.14.99.1 | LOC100016779 or PTGS2 | -
(5Z,13E)-(15S)-9alpha,11alpha,15-trihydroxyprosta-5,13-dienoate:NADP+ 9-oxidoreductase | H(+) + NADPH + prostaglandin E2 ⇌ prostaglandin F2alpha(1-) + NADP(+) | intracellular | 1.1.1.184, 1.1.1.189 | LOC100015103 or LOC100015187 or LOC100015233 or LOC100025250 | -
thioredoxin:(5Z,9alpha,11alpha,13E,15S)-9,11-epidioxy-15-hydroxy-prosta-5,13-dienoate oxidoreductase | thioredoxin + prostaglandin H2(1-) ⇌ prostaglandin F2alpha(1-) + thioredoxin disulfide | intracellular | 1.11.1.20 | PRXL2B | -
(7E,9E,11Z,14Z)-(5S,6S)-5,6-Epoxyicosa-7,9,11,14-tetraenoate:glutathione leukotriene-transferase (epoxide-ring-opening) | leukotriene A4(1-) + glutathione ⇌ leukotriene C4 | intracellular | 4.4.1.20 | LTC4S | -
(5-Glutamyl)-peptide:amino-acid 5-glutamyltransferase | H(+) + an L-amino acid + leukotriene C4 ⇌ 5-L-glutamyl amino acid + leukotriene D4 | intracellular | 2.3.2.2 | GGT5 or LOC100022333 or GGT6 or GGT7 | -
(5Z,13E)-(15S)-9alpha,11alpha-Epidioxy-15-hydroxyprosta-5,13- dienoate 6-isomerase | prostaglandin I2(1-) ⇌ prostaglandin H2(1-) | intracellular | 5.3.99.4 | PTGIS | -
(5Z,13E)-(15S)-9alpha,11alpha-epidioxy-15-hydroxyprosta-5,13- dienoate E-isomerase | prostaglandin H2(1-) ⇌ prostaglandin E2 | intracellular | 5.3.99.3 | PTGES2 or PTGES3 or PTGES | -
(5Z,13E)-(15S)-9alpha,11alpha-Epidioxy-15-hydroxyprosta-5,13-thromboxane-A2-isomerase | prostaglandin H2(1-) ⇌ thromboxane A2(1-) | intracellular | 5.3.99.5 | TBXAS1 | -
(5Z,13E)-(15S)-9alpha,11alpha-Epidioxy-15-hydroxyprosta-5,13- dienoate D-isomerase | prostaglandin H2(1-) ⇌ prostaglandin D2(1-) | intracellular | 5.3.99.2 | HPGDS or PTGDS | -